# Microbial metabolism in diverse environments - Paraburkholderia aromaticivorans (part 3 of 4)
KEGG pathway parb01120
Organism: Paraburkholderia aromaticivorans (Prokaryotes > Bacteria > Betaproteobacteria > Paraburkholderia)
Projected from a reference pathway through KEGG orthologs, so not all of it need apply to this organism.

Further reactions:
  Maleylpyruvate <=> 3-Fumarylpyruvate (R03868, EC 5.2.1.4). Catalysed by maleylpyruvate isomerase: maiA (CJU94_38605).
  3-Fumarylpyruvate <=> Fumarate + Pyruvate. 3-Fumarylpyruvate + H2O <=> Fumarate + Pyruvate (R01085, EC 3.7.1.20). Catalysed by fumarylpyruvate hydrolase: CJU94_03685, CJU94_34440, CJU94_38610.
  4-Hydroxybenzoate <=> Phenol. 4-Hydroxybenzoate <=> Phenol + CO2 (R01238, EC 4.1.1.61). Catalysed by vanillate/4-hydroxybenzoate decarboxylase subunit C: CJU94_37960, CJU94_39140; flavin prenyltransferase: CJU94_07325, CJU94_37975.
  3,4-Dihydroxybenzoate <=> 3-Carboxy-cis,cis-muconate. 3,4-Dihydroxybenzoate + Oxygen <=> 3-Carboxy-cis,cis-muconate (R01631, EC 1.13.11.3). Catalysed by protocatechuate 3,4-dioxygenase, alpha subunit: pcaG (CJU94_29635); protocatechuate 3,4-dioxygenase, beta subunit: pcaH (CJU94_29640).
  Formate <=> CO2. Formate + NAD+ <=> H+ + CO2 + NADH (R00519, EC 1.17.1.9). Catalysed by formate dehydrogenase major subunit: CJU94_09840, CJU94_30450, fdnG (CJU94_30455); formate dehydrogenase iron-sulfur subunit: CJU94_09845, fdxH (CJU94_30460); formate dehydrogenase subunit delta: CJU94_09835; formate dehydrogenase subunit gamma: CJU94_09850, CJU94_30465.
  4-Hydroxybenzoate <=> 3,4-Dihydroxybenzoate. 4-Hydroxybenzoate + Oxygen + NADPH + H+ <=> 3,4-Dihydroxybenzoate + NADP+ + H2O (R01298, EC 1.14.13.2). Catalysed by p-hydroxybenzoate 3-monooxygenase: CJU94_14250.
  Benzoyl-CoA <=> 2,3-Epoxy-2,3-dihydrobenzoyl-CoA. Benzoyl-CoA + NADPH + H+ + Oxygen <=> 2,3-Epoxy-2,3-dihydrobenzoyl-CoA + NADP+ + H2O (R09555, EC 1.14.13.208). Catalysed by benzoyl-CoA 2,3-epoxidase subunit A: boxA (CJU94_11405); benzoyl-CoA 2,3-epoxidase subunit B: boxB (CJU94_11400).
  4-Hydroxybenzoate <=> 4-Hydroxybenzoyl-CoA. 4-Hydroxybenzoyl-CoA + H2O <=> 4-Hydroxybenzoate + CoA (R01301, EC 3.1.2.23). Catalysed by 4-hydroxybenzoyl-CoA thioesterase: CJU94_27900.
  Benzoate <=> Benzoyl-CoA. ATP + Benzoate + CoA <=> AMP + Diphosphate + Benzoyl-CoA (R01422, EC 6.2.1.25). Catalysed by benzoate-CoA ligase: CJU94_11375.
  Benzoate <=> (1R,6S)-1,6-Dihydroxycyclohexa-2,4-diene-1-carboxylate. Benzoate + NADPH + H+ + Oxygen <=> (1R,6S)-1,6-Dihydroxycyclohexa-2,4-diene-1-carboxylate + NADP+ (R05622, EC 1.14.12.10). Catalysed by benzoate/toluate 1,2-dioxygenase subunit alpha: CJU94_35230, CJU94_37910; benzoate/toluate 1,2-dioxygenase subunit beta: benB; benzoate/toluate 1,2-dioxygenase reductase component: CJU94_35240.
  2,3-Dihydroxytoluene <=> 2-Hydroxy-6-keto-2,4-heptadienoate. 2,3-Dihydroxytoluene + Oxygen <=> 2-Hydroxy-6-keto-2,4-heptadienoate (R04089, EC 1.13.11.2). Catalysed by catechol 2,3-dioxygenase: CJU94_37835, CJU94_38100.
  Formylmethanofuran <=> Formate. Formylmethanofuran + H2O <=> Formate + Methanofuran (R08060, EC 1.2.7.12). Catalysed by formylmethanofuran dehydrogenase subunit A: CJU94_31070; formylmethanofuran dehydrogenase subunit B: CJU94_31075; formylmethanofuran dehydrogenase subunit C: CJU94_31060.
  6-Hydroxynicotinate <=> 6-Oxo-1,4,5,6-tetrahydronicotinate. 6-Hydroxynicotinate + Reduced ferredoxin <=> 6-Oxo-1,4,5,6-tetrahydronicotinate + Oxidized ferredoxin (R03164, EC 1.3.7.1). Catalysed by 6-hydroxynicotinate reductase: CJU94_26160.
  6-Oxo-1,4,5,6-tetrahydronicotinate <=> 2-Formylglutarate. 6-Oxo-1,4,5,6-tetrahydronicotinate + 2 H2O <=> 2-Formylglutarate + Ammonia (R07984, EC 3.5.2.18). Catalysed by enamidase: CJU94_26125.
  Formaldehyde <=> Formate. Formaldehyde + NAD+ + H2O <=> Formate + NADH + H+ (R00604, EC 1.2.1.46). Catalysed by glutathione-independent formaldehyde dehydrogenase: fdhA (CJU94_21580).
  S-(Hydroxymethyl)glutathione <=> S-Formylglutathione. S-(Hydroxymethyl)glutathione + NAD+ <=> S-Formylglutathione + NADH + H+ (R06983, EC 1.1.1.284). Catalysed by S-(hydroxymethyl)glutathione dehydrogenase / alcohol dehydrogenase: CJU94_08705.
  S-Formylglutathione <=> Formate. S-Formylglutathione + H2O <=> Formate + Glutathione (R00527, EC 3.1.2.12). Catalysed by S-formylglutathione hydrolase: fghA (CJU94_08710).
  Formaldehyde <=> 5,10-Methylenetetrahydromethanopterin. 5,6,7,8-Tetrahydromethanopterin + Formaldehyde <=> 5,10-Methylenetetrahydromethanopterin + H2O (R08058, EC 4.2.1.147). Catalysed by 5,6,7,8-tetrahydromethanopterin hydro-lyase: fae (CJU94_31180).
  Toluene <=> o-Cresol. Toluene + Oxygen + NADH + H+ <=> o-Cresol + NAD+ + H2O (R03560, EC 1.14.13.243). Catalysed by phenol/toluene 2-monooxygenase (NADH) P3/A3: CJU94_38080; phenol/toluene 2-monooxygenase (NADH) P1/A1: CJU94_38070; phenol/toluene 2-monooxygenase (NADH) P2/A2: CJU94_38075; phenol/toluene 2-monooxygenase (NADH) P4/A4: CJU94_38085; phenol/toluene 2-monooxygenase (NADH) P5/A5: CJU94_38090; phenol/toluene 2-monooxygenase (NADH) P0/A0: CJU94_38065.
  o-Cresol <=> 2,3-Dihydroxytoluene. o-Cresol + Oxygen + NADH + H+ <=> 2,3-Dihydroxytoluene + NAD+ + H2O (R03608, EC 1.14.13.243). Catalysed by phenol/toluene 2-monooxygenase (NADH) P3/A3: CJU94_38080; phenol/toluene 2-monooxygenase (NADH) P1/A1: CJU94_38070; phenol/toluene 2-monooxygenase (NADH) P2/A2: CJU94_38075; phenol/toluene 2-monooxygenase (NADH) P4/A4: CJU94_38085; phenol/toluene 2-monooxygenase (NADH) P5/A5: CJU94_38090; phenol/toluene 2-monooxygenase (NADH) P0/A0: CJU94_38065.
  Toluene <=> 3-Cresol. Toluene + Oxygen + NADPH + H+ <=> 3-Cresol + NADP+ + H2O (R03562, EC 1.14.13.-). Catalysed by toluene monooxygenase system protein A: CJU94_38140; toluene monooxygenase system protein B: CJU94_38145; toluene monooxygenase system ferredoxin subunit: CJU94_38150; toluene monooxygenase system protein D: CJU94_38155; toluene monooxygenase system protein E: CJU94_38160; toluene monooxygenase electron transfer component: CJU94_38165.
  Toluene <=> 4-Cresol. Toluene + NADH + H+ + Oxygen <=> 4-Cresol + NAD+ + H2O (R05666, EC 1.14.13.236). Catalysed by toluene monooxygenase system protein A: CJU94_38140; toluene monooxygenase system protein B: CJU94_38145; toluene monooxygenase system ferredoxin subunit: CJU94_38150; toluene monooxygenase system protein D: CJU94_38155; toluene monooxygenase system protein E: CJU94_38160; toluene monooxygenase electron transfer component: CJU94_38165.
  4-Cresol <=> 4-Hydroxybenzaldehyde. 4-Cresol + 4 Oxidized azurin + H2O <=> 4-Hydroxybenzaldehyde + 4 Reduced azurin + 4 H+ (R02675, EC 1.17.9.1). Catalysed by 4-cresol dehydrogenase (hydroxylating) flavoprotein subunit: CJU94_16775, CJU94_37945, CJU94_37970, CJU94_39130, CJU94_39155.
  D-Gluconic acid <=> 6-Phospho-D-gluconate. ATP + D-Gluconic acid <=> ADP + 6-Phospho-D-gluconate (R01737, EC 2.7.1.12). Catalysed by gluconokinase: CJU94_08120.
  D-Gluconic acid <=> 2-Keto-D-gluconic acid. D-Gluconic acid + NADP+ <=> 2-Keto-D-gluconic acid + NADPH + H+ (R01739, EC 1.1.1.215). Catalysed by glyoxylate/hydroxypyruvate/2-ketogluconate reductase: CJU94_10290, CJU94_13950, CJU94_34420.
  D-Gluconic acid <=> 2-Keto-D-gluconic acid. D-Gluconic acid + FAD <=> 2-Keto-D-gluconic acid + FADH2 (R01741, EC 1.1.99.3). Catalysed by gluconate 2-dehydrogenase alpha chain: CJU94_24305; gluconate 2-dehydrogenase gamma chain: CJU94_24300.
  2-Dehydro-3-deoxy-D-gluconate <=> (4S)-4,6-Dihydroxy-2,5-dioxohexanoate. 2-Dehydro-3-deoxy-D-gluconate + NAD+ <=> (4S)-4,6-Dihydroxy-2,5-dioxohexanoate + NADH + H+ (R01542, EC 1.1.1.127). Catalysed by 2-dehydro-3-deoxy-D-gluconate 5-dehydrogenase: kduD (CJU94_14300).
  L-Aspartate 4-semialdehyde <=> (2S,4S)-4-Hydroxy-2,3,4,5-tetrahydrodipicolinate. L-Aspartate 4-semialdehyde + Pyruvate <=> (2S,4S)-4-Hydroxy-2,3,4,5-tetrahydrodipicolinate + H2O (R10147, EC 4.3.3.7). Catalysed by 4-hydroxy-tetrahydrodipicolinate synthase: CJU94_12380, CJU94_22140, CJU94_26395, CJU94_28450, dapA (CJU94_32835), CJU94_33975, CJU94_34415.
  2-Oxohept-3-enedioate <=> 2,4-Dihydroxyhept-2-enedioate. 2-Oxohept-3-enedioate + H2O <=> 2,4-Dihydroxyhept-2-enedioate (R04132, EC 4.2.1.-). Catalysed by 2-oxo-hept-3-ene-1,7-dioate hydratase: hpaH (CJU94_20015).
  3-Hydroxypimeloyl-CoA <=> 3-Oxopimeloyl-CoA. 3-Hydroxypimeloyl-CoA + NAD+ <=> 3-Oxopimeloyl-CoA + NADH + H+ (R05305, EC 1.1.1.35). Catalysed by 3-hydroxyacyl-CoA dehydrogenase: CJU94_02950, CJU94_11250, CJU94_15360.
  3-Oxopimeloyl-CoA <=> Glutaryl-CoA. 3-Oxopimeloyl-CoA + CoA <=> Glutaryl-CoA + Acetyl-CoA (R05586, EC 2.3.1.16). Catalysed by acetyl-CoA acyltransferase: CJU94_15355, CJU94_02945.
  Xanthine <=> Urate. Xanthine + NAD+ + H2O <=> Urate + NADH + H+ (R02103, EC 1.17.1.4). Catalysed by xanthine dehydrogenase YagR molybdenum-binding subunit: CJU94_22555, CJU94_32450; xanthine dehydrogenase YagS FAD-binding subunit: CJU94_22560, CJU94_32455; xanthine dehydrogenase small subunit: xdhA (CJU94_02270), xdhA (CJU94_09755); xanthine dehydrogenase large subunit: xdhB (CJU94_02265), xdhB (CJU94_09750); xanthine dehydrogenase YagT iron-sulfur-binding subunit: CJU94_22565, CJU94_32460.
  5-Hydroxyisourate <=> 5-Hydroxy-2-oxo-4-ureido-2,5-dihydro-1H-imidazole-5-carboxylate. 5-Hydroxyisourate + H2O <=> 5-Hydroxy-2-oxo-4-ureido-2,5-dihydro-1H-imidazole-5-carboxylate (R06601, EC 3.5.2.17). Catalysed by 5-hydroxyisourate hydrolase: uraH (CJU94_13715).
  (S)-Allantoin <=> Allantoate. (S)-Allantoin + H2O <=> Allantoate (R02425, EC 3.5.2.5). Catalysed by allantoinase: CJU94_13680.
  Allantoate <=> (S)-Ureidoglycolate + Urea. Allantoate + H2O <=> (S)-Ureidoglycolate + Urea (R02422, EC 3.5.3.4). Catalysed by allantoicase: alc (CJU94_08020), alc (CJU94_13690).
  Urea <=> HCO3- + Ammonia. Urea + 2 H2O <=> HCO3- + 2 Ammonia (R13420, EC 3.5.1.5). Catalysed by urease subunit alpha: ureC (CJU94_01545); urease subunit beta: CJU94_01540; urease subunit gamma: ureA (CJU94_01535).
  Ammonia <=> L-Glutamine. ATP + L-Glutamate + Ammonia <=> ADP + Orthophosphate + L-Glutamine (R00253, EC 6.3.1.2). Catalysed by glutamine synthetase: glnA (CJU94_12065), CJU94_24205.
  (S)-Allantoin <=> (R)(-)-Allantoin (R03925, EC 5.1.99.3). Catalysed by allantoin racemase: CJU94_11805, CJU94_13675.
  Urate <=> 5-Hydroxyisourate. Urate + NADH + H+ + Oxygen <=> 5-Hydroxyisourate + NAD+ + H2O (R09514, EC 1.14.13.113). Catalysed by FAD-dependent urate hydroxylase: CJU94_14785, CJU94_21780.
  Acrylic acid <=> Acrylamide. Acrylic acid + Ammonia <=> Acrylamide + H2O (R05551, EC 3.5.1.4). Catalysed by amidase: CJU94_04585, CJU94_14530, CJU94_23725, CJU94_32210, CJU94_35590, CJU94_35610, amiE (CJU94_39815).
  Acrylamide <=> Acrylonitrile. Acrylamide <=> Acrylonitrile + H2O (R05379, EC 4.2.1.84). Catalysed by nitrile hydratase subunit alpha: nthA (CJU94_26475), nthA (CJU94_30830); nitrile hydratase subunit beta: nthB (CJU94_26480), nthB (CJU94_30835).
  Sulfate <=> Adenylyl sulfate. ADP + Sulfate <=> Orthophosphate + Adenylyl sulfate (R00530, EC 2.7.7.5). Catalysed by sulfate adenylyltransferase (ADP) / ATP adenylyltransferase: CJU94_11900.
  Sulfite <=> Sulfate. Sulfite + Quinone + H2O <=> Sulfate + Hydroquinone (R11487, EC 1.8.5.6). Catalysed by sulfite dehydrogenase (quinone) subunit SoeA: CJU94_21010; sulfite dehydrogenase (quinone) subunit SoeB: CJU94_21015; sulfite dehydrogenase (quinone) subunit SoeC: CJU94_21020.
  O-Succinyl-L-homoserine + Hydrogen sulfide <=> L-Homocysteine + Succinate (R01288, EC 2.5.1.-). Catalysed by O-succinylhomoserine sulfhydrylase: CJU94_29290.
  Hydrogen sulfide <=> Polysulfide. n Hydrogen sulfide + n Quinone <=> Polysulfide + n Hydroquinone (R10152, EC 1.8.5.4). Catalysed by sulfide:quinone oxidoreductase: CJU94_25975, CJU94_38400.
  S-Sulfanylglutathione <=> Sulfite. S-Sulfanylglutathione + Oxygen + H2O <=> Glutathione + Sulfite (R08678, EC 1.13.11.18). Catalysed by sulfur dioxygenase: CJU94_38395.
  3-Oxoadipate <=> 3-Oxoadipyl-CoA. Succinyl-CoA + 3-Oxoadipate <=> Succinate + 3-Oxoadipyl-CoA (R02990, EC 2.8.3.6). Catalysed by 3-oxoadipate CoA-transferase, alpha subunit: CJU94_26215; 3-oxoadipate CoA-transferase, beta subunit: CJU94_26210.
  Methanethiol <=> Hydrogen sulfide. Methanethiol + Oxygen + H2O <=> Hydrogen sulfide + Formaldehyde + Hydrogen peroxide (R01851, EC 1.8.3.4). Catalysed by methanethiol oxidase: CJU94_14840.
  Anthranilate <=> Anthraniloyl-CoA. ATP + Anthranilate + CoA <=> AMP + Diphosphate + Anthraniloyl-CoA (R00982, EC 6.2.1.32). Catalysed by 2-aminobenzoate-CoA ligase: CJU94_27910.
  Anthraniloyl-CoA <=> 2-Amino-5-oxocyclohex-1-enecarbonyl-CoA. Anthraniloyl-CoA + Oxygen + 2 NADH + 2 H+ <=> 2-Amino-5-oxocyclohex-1-enecarbonyl-CoA + H2O + 2 NAD+ (R03998, EC 1.14.13.40). Catalysed by anthraniloyl-CoA monooxygenase: CJU94_27875.
  Anthraniloyl-CoA <=> 2-Amino-5-oxocyclohex-1-enecarbonyl-CoA. Anthraniloyl-CoA + Oxygen + 2 NADPH + 2 H+ <=> 2-Amino-5-oxocyclohex-1-enecarbonyl-CoA + H2O + 2 NADP+ (R03999, EC 1.14.13.40). Catalysed by anthraniloyl-CoA monooxygenase: CJU94_27875.
  Nitrogen <=> Ammonia. 16 ATP + Nitrogen + 8 Reduced ferredoxin + 8 H+ + 16 H2O <=> 16 Orthophosphate + 16 ADP + 8 Oxidized ferredoxin + 2 Ammonia + Hydrogen (R05185, EC 1.18.6.1). Catalysed by nitrogenase molybdenum-iron protein alpha chain: nifD; nitrogenase iron protein NifH: nifH; nitrogenase molybdenum-iron protein beta chain: nifK.
  Thiosulfate <=> Sulfite. Thiosulfate + Cyanide ion <=> Sulfite + Thiocyanate (R01931, EC 2.8.1.1). Catalysed by thiosulfate/3-mercaptopyruvate sulfurtransferase: CJU94_29515.
  Carbamoyl phosphate <=> Ammonia + CO2. ATP + Ammonia + HCO3- <=> ADP + Carbamoyl phosphate + H2O (R00150, EC 2.7.2.2). Catalysed by carbamate kinase: arcC (CJU94_15685).
  D-Glucose 1-phosphate <=> UDP-glucose. UTP + D-Glucose 1-phosphate <=> Diphosphate + UDP-glucose (R00289, EC 2.7.7.9). Catalysed by UTP--glucose-1-phosphate uridylyltransferase: galU (CJU94_10965), galU (CJU94_15130), galU (CJU94_25035).
  UDP-glucose <=> UDP-glucuronate. UDP-glucose + H2O + 2 NAD+ <=> UDP-glucuronate + 2 NADH + 2 H+ (R00286, EC 1.1.1.22). Catalysed by UDPglucose 6-dehydrogenase: CJU94_09950, CJU94_15210.
  O-Phospho-L-serine <=> L-Serine. O-Phospho-L-serine + H2O <=> L-Serine + Orthophosphate (R00582, EC 3.1.3.3). Catalysed by phosphoserine phosphatase: serB (CJU94_15895).
  (R)-Lactate <=> Pyruvate. (R)-Lactate + NAD+ <=> Pyruvate + NADH + H+ (R00704, EC 1.1.1.28). Catalysed by D-lactate dehydrogenase (quinone): CJU94_32785; D-lactate dehydrogenase: CJU94_02310.
  Ethanol <=> Acetaldehyde. Ethanol + NADP+ <=> Acetaldehyde + NADPH + H+ (R00746, EC 1.1.1.2). Catalysed by alcohol dehydrogenase (NADP+): CJU94_20950.
  Ethanol <=> Acetaldehyde. Ethanol + NAD+ <=> Acetaldehyde + NADH + H+ (R00754, EC 1.1.1.1). Catalysed by S-(hydroxymethyl)glutathione dehydrogenase / alcohol dehydrogenase: CJU94_08705; alcohol dehydrogenase, propanol-preferring: CJU94_13205, CJU94_13355.
  D-Fructose 1-phosphate <=> Glycerone phosphate. D-Fructose 1-phosphate <=> Glycerone phosphate + D-Glyceraldehyde (R02568, EC 4.1.2.13). Catalysed by fructose-bisphosphate aldolase, class I: CJU94_22505; fructose-bisphosphate aldolase, class II: CJU94_08590, CJU94_31145, CJU94_38040.
  D-Glucose 1-phosphate <=> alpha-D-Glucose. D-Glucose 1-phosphate + H2O <=> alpha-D-Glucose + Orthophosphate (R00947, EC 3.1.3.10). Catalysed by glucose-1-phosphatase: CJU94_22840.
  alpha-D-Glucose <=> beta-D-Glucose (R01602, EC 5.1.3.3). Catalysed by aldose 1-epimerase: CJU94_07940, CJU94_30070.
  D-Glucono-1,5-lactone <=> D-Gluconic acid. D-Glucono-1,5-lactone + H2O <=> D-Gluconic acid (R01519, EC 3.1.1.17). Catalysed by gluconolactonase: CJU94_26390, CJU94_34390, CJU94_35380.
  beta-D-Glucose <=> beta-D-Glucose 6-phosphate. ATP + beta-D-Glucose <=> ADP + beta-D-Glucose 6-phosphate (R01600, EC 2.7.1.2). Catalysed by glucokinase: CJU94_01055.
  beta-D-Glucose <=> beta-D-Glucose 6-phosphate. Polyphosphate + beta-D-Glucose <=> Polyphosphate + beta-D-Glucose 6-phosphate (R02187, EC 2.7.1.63). Catalysed by polyphosphate glucokinase: CJU94_28195.
  alpha-D-Glucose <=> alpha-D-Glucose 6-phosphate. ATP + alpha-D-Glucose <=> ADP + alpha-D-Glucose 6-phosphate (R01786, EC 2.7.1.2). Catalysed by glucokinase: CJU94_01055.
  alpha-D-Glucose <=> alpha-D-Glucose 6-phosphate. Polyphosphate + alpha-D-Glucose <=> Polyphosphate + alpha-D-Glucose 6-phosphate (R02189, EC 2.7.1.63). Catalysed by polyphosphate glucokinase: CJU94_28195.
  D-Glucose 1-phosphate <=> alpha-D-Glucose 6-phosphate (R00959, EC 5.4.2.2). Catalysed by phosphomannomutase / phosphoglucomutase: CJU94_01580.
  Butanal <=> Butanoyl-CoA. Butanal + CoA + NAD+ <=> Butanoyl-CoA + NADH + H+ (R01172, EC 1.2.1.10, 1.2.1.87). Catalysed by acetaldehyde dehydrogenase: CJU94_31725; acetaldehyde/propanal dehydrogenase: CJU94_37875, CJU94_38120.
  Butanoyl-CoA <=> Crotonoyl-CoA. Butanoyl-CoA + NAD+ <=> Crotonoyl-CoA + NADH + H+ (R01171, EC 1.3.1.44). Catalysed by enoyl-[acyl-carrier protein] reductase / trans-2-enoyl-CoA reductase (NAD+): CJU94_14980.
  Butanoyl-CoA <=> Crotonoyl-CoA. Butanoyl-CoA + FAD <=> FADH2 + Crotonoyl-CoA (R01175, EC 1.3.8.1). Catalysed by butyryl-CoA dehydrogenase: CJU94_04255.
  myo-Inositol <=> 2,4,6/3,5-Pentahydroxycyclohexanone. myo-Inositol + NAD+ <=> 2,4,6/3,5-Pentahydroxycyclohexanone + NADH + H+ (R01183, EC 1.1.1.18). Catalysed by myo-inositol 2-dehydrogenase / D-chiro-inositol 1-dehydrogenase: iolG (CJU94_10935), CJU94_10940.
  2,4,6/3,5-Pentahydroxycyclohexanone <=> 3D-3,5/4-Trihydroxycyclohexane-1,2-dione. 2,4,6/3,5-Pentahydroxycyclohexanone <=> 3D-3,5/4-Trihydroxycyclohexane-1,2-dione + H2O (R02782, EC 4.2.1.44). Catalysed by inosose dehydratase: iolE (CJU94_10900).
  3D-3,5/4-Trihydroxycyclohexane-1,2-dione <=> 5-Deoxy-D-glucuronate. 3D-3,5/4-Trihydroxycyclohexane-1,2-dione + H2O <=> 5-Deoxy-D-glucuronate (R08603, EC 3.7.1.22). Catalysed by 3D-(3,5/4)-trihydroxycyclohexane-1,2-dione acylhydrolase (decyclizing): iolD (CJU94_10905).
  5-Deoxy-D-glucuronate <=> 2-Deoxy-5-keto-D-gluconic acid (R08503, EC 5.3.1.30). Catalysed by 5-deoxy-glucuronate isomerase: iolB (CJU94_10895).
  2-Deoxy-5-keto-D-gluconic acid <=> 2-Deoxy-5-keto-D-gluconic acid 6-phosphate. 2-Deoxy-5-keto-D-gluconic acid + ATP <=> 2-Deoxy-5-keto-D-gluconic acid 6-phosphate + ADP (R05661, EC 2.7.1.92). Catalysed by 5-dehydro-2-deoxygluconokinase: iolC (CJU94_10910).
  Benzoyl phosphate <=> Benzoate. Benzoyl phosphate + H2O <=> Benzoate + Orthophosphate (R01421, EC 3.6.1.7). Catalysed by acylphosphatase: CJU94_28480.
  Cholesterol <=> Cholest-4-en-3-one. Cholesterol + Oxygen <=> Cholest-4-en-3-one + Hydrogen peroxide (R01459, EC 1.1.3.6). Catalysed by cholesterol oxidase: CJU94_20655.
  Pyridoxine <=> Pyridoxal. Pyridoxine + NADP+ <=> Pyridoxal + NADPH + H+ (R01708, EC 1.1.1.65). Catalysed by pyridoxine 4-dehydrogenase: CJU94_25985, CJU94_32810.
  Pyridoxamine <=> Pyridoxal. Pyridoxamine + H2O + Oxygen <=> Pyridoxal + Ammonia + Hydrogen peroxide (R01710, EC 1.4.3.5). Catalysed by pyridoxamine 5'-phosphate oxidase: pdxH (CJU94_08840).
  Pyridoxine <=> Pyridoxal. Pyridoxine + Oxygen <=> Pyridoxal + Hydrogen peroxide (R01711, EC 1.4.3.5). Catalysed by pyridoxamine 5'-phosphate oxidase: pdxH.
  L-Homoserine <=> O-Phospho-L-homoserine. ATP + L-Homoserine <=> ADP + O-Phospho-L-homoserine (R01771, EC 2.7.1.39). Catalysed by homoserine kinase type II: CJU94_29465.
  O-Phospho-L-homoserine <=> L-Threonine. O-Phospho-L-homoserine + H2O <=> L-Threonine + Orthophosphate (R01466, EC 4.2.3.1). Catalysed by threonine synthase: CJU94_16130.
  L-Threonine <=> Glycine. L-Threonine <=> Glycine + Acetaldehyde (R00751, EC 4.1.2.48). Catalysed by threonine aldolase: CJU94_10850, CJU94_32575.
  L-Homoserine <=> L-Aspartate 4-semialdehyde. L-Homoserine + NAD+ <=> L-Aspartate 4-semialdehyde + NADH + H+ (R01773, EC 1.1.1.3). Catalysed by homoserine dehydrogenase: CJU94_16135.
  L-Homoserine <=> L-Aspartate 4-semialdehyde. L-Homoserine + NADP+ <=> L-Aspartate 4-semialdehyde + NADPH + H+ (R01775, EC 1.1.1.3). Catalysed by homoserine dehydrogenase: CJU94_16135.
  L-Homoserine <=> O-Succinyl-L-homoserine. Succinyl-CoA + L-Homoserine <=> CoA + O-Succinyl-L-homoserine (R01777, EC 2.3.1.46). Catalysed by homoserine O-acetyltransferase/O-succinyltransferase: CJU94_04840, CJU94_34030, CJU94_39805.
  L-Rhamnofuranose <=> L-Rhamnono-1,4-lactone. L-Rhamnofuranose + NAD+ <=> L-Rhamnono-1,4-lactone + NADH + H+ (R03942, EC 1.1.1.173). Catalysed by L-rhamnose 1-dehydrogenase: CJU94_23860.
  L-Rhamnonate <=> 2-Dehydro-3-deoxy-L-rhamnonate. L-Rhamnonate <=> 2-Dehydro-3-deoxy-L-rhamnonate + H2O (R03774, EC 4.2.1.90). Catalysed by L-rhamnonate dehydratase: CJU94_23865.
  2-Dehydro-3-deoxy-L-rhamnonate <=> 2,4-Diketo-3-deoxy-L-fuconate. 2-Dehydro-3-deoxy-L-rhamnonate + NAD+ <=> 2,4-Diketo-3-deoxy-L-fuconate + NADH + H+ (R11339, EC 1.1.1.401). Catalysed by 2-dehydro-3-deoxy-L-rhamnonate dehydrogenase (NAD+): CJU94_23875, CJU94_35365.
  (4R,7R)-4-Isopropenyl-7-methyl-2-oxo-oxepanone <=> (3R)-6-Hydroxy-3-isopropenyl-heptanoate. (4R,7R)-4-Isopropenyl-7-methyl-2-oxo-oxepanone + H2O <=> (3R)-6-Hydroxy-3-isopropenyl-heptanoate (R06390, EC 3.1.1.83). Catalysed by epsilon-lactone hydrolase: CJU94_03090.
  epsilon-Caprolactone <=> 6-Hydroxyhexanoic acid. epsilon-Caprolactone + H2O <=> 6-Hydroxyhexanoic acid (R03751, EC 3.1.1.17, 3.1.1.83). Catalysed by gluconolactonase: CJU94_26390, CJU94_34390, CJU94_35380; epsilon-lactone hydrolase: CJU94_03090.
  4-Hydroxyphenylacetate <=> 3,4-Dihydroxyphenylacetate. 4-Hydroxyphenylacetate + Oxygen + NADH + H+ <=> 3,4-Dihydroxyphenylacetate + NAD+ + H2O (R02698, EC 1.14.14.9). Catalysed by flavin reductase (NADH): hpaC (CJU94_31905).
  N-Succinyl-LL-2,6-diaminoheptanedioate <=> LL-2,6-Diaminoheptanedioate. N-Succinyl-LL-2,6-diaminoheptanedioate + H2O <=> Succinate + LL-2,6-Diaminoheptanedioate (R02734, EC 3.5.1.18). Catalysed by succinyl-diaminopimelate desuccinylase: CJU94_12805.
  LL-2,6-Diaminoheptanedioate <=> meso-2,6-Diaminoheptanedioate (R02735, EC 5.1.1.7). Catalysed by diaminopimelate epimerase: CJU94_04765.
  meso-2,6-Diaminoheptanedioate <=> L-Lysine. meso-2,6-Diaminoheptanedioate <=> L-Lysine + CO2 (R00451, EC 4.1.1.20). Catalysed by diaminopimelate decarboxylase: lysA (CJU94_06905), CJU94_28245.
  4-Hydroxy-3-methoxy-benzaldehyde <=> Vanillate. 4-Hydroxy-3-methoxy-benzaldehyde + NAD+ + H2O <=> Vanillate + NADH + H+ (R05699, EC 1.2.1.67). Catalysed by vanillin dehydrogenase: CJU94_22035, CJU94_37955, CJU94_39145.
  2-Carboxy-2,5-dihydro-5-oxofuran-2-acetate <=> 3-Carboxy-cis,cis-muconate (R03307, EC 5.5.1.2). Catalysed by 3-carboxy-cis,cis-muconate cycloisomerase: CJU94_26205, CJU94_33495.
  2-Carboxy-2,5-dihydro-5-oxofuran-2-acetate <=> 2-Oxo-2,3-dihydrofuran-5-acetate. 2-Carboxy-2,5-dihydro-5-oxofuran-2-acetate <=> 2-Oxo-2,3-dihydrofuran-5-acetate + CO2 (R03470, EC 4.1.1.44). Catalysed by 4-carboxymuconolactone decarboxylase: CJU94_16080, CJU94_23465, CJU94_24015, pcaC (CJU94_26195), CJU94_26730.
  3-Hydroxy-3-(4-methylpent-3-en-1-yl)glutaryl-CoA <=> 7-Methyl-3-oxo-6-octenoyl-CoA. 3-Hydroxy-3-(4-methylpent-3-en-1-yl)glutaryl-CoA <=> 7-Methyl-3-oxo-6-octenoyl-CoA + Acetate (R08090, EC 4.1.3.4). Catalysed by hydroxymethylglutaryl-CoA lyase: CJU94_04315, CJU94_22100, CJU94_33465, CJU94_34045.
  7-Methyl-3-oxo-6-octenoyl-CoA <=> 5-Methylhex-4-enoyl-CoA + Acetyl-CoA. 7-Methyl-3-oxo-6-octenoyl-CoA + CoA <=> 5-Methylhex-4-enoyl-CoA + Acetyl-CoA (R08091, EC 2.3.1.16). Catalysed by acetyl-CoA acyltransferase: CJU94_15355, CJU94_02945.
  (2E)-5-Methylhexa-2,4-dienoyl-CoA <=> 3-Hydroxy-5-methylhex-4-enoyl-CoA. (2E)-5-Methylhexa-2,4-dienoyl-CoA + H2O <=> 3-Hydroxy-5-methylhex-4-enoyl-CoA (R08093, EC 4.2.1.17). Catalysed by enoyl-CoA hydratase: CJU94_07515.
  5-Methyl-3-oxo-4-hexenoyl-CoA <=> 3-Methylcrotonyl-CoA. 5-Methyl-3-oxo-4-hexenoyl-CoA + CoA <=> 3-Methylcrotonyl-CoA + Acetyl-CoA (R08095, EC 2.3.1.16). Catalysed by acetyl-CoA acyltransferase: CJU94_15355, CJU94_02945.
  2-Aminoethylphosphonate <=> Phosphonoacetaldehyde. 2-Aminoethylphosphonate + Pyruvate <=> Phosphonoacetaldehyde + L-Alanine (R04152, EC 2.6.1.37). Catalysed by 2-aminoethylphosphonate-pyruvate transaminase: CJU94_14615, CJU94_32430.
  O-Phospho-L-serine <=> 3-Phosphonooxypyruvate. O-Phospho-L-serine + 2-Oxoglutarate <=> 3-Phosphonooxypyruvate + L-Glutamate (R04173, EC 2.6.1.52). Catalysed by phosphoserine aminotransferase: CJU94_09900.
  2,3,4,5-Tetrahydrodipicolinate <=> (2S,4S)-4-Hydroxy-2,3,4,5-tetrahydrodipicolinate. 2,3,4,5-Tetrahydrodipicolinate + NAD+ + H2O <=> (2S,4S)-4-Hydroxy-2,3,4,5-tetrahydrodipicolinate + NADH + H+ (R04198, EC 1.17.1.8). Catalysed by 4-hydroxy-tetrahydrodipicolinate reductase: CJU94_08040.
  2,3,4,5-Tetrahydrodipicolinate <=> (2S,4S)-4-Hydroxy-2,3,4,5-tetrahydrodipicolinate. 2,3,4,5-Tetrahydrodipicolinate + NADP+ + H2O <=> (2S,4S)-4-Hydroxy-2,3,4,5-tetrahydrodipicolinate + NADPH + H+ (R04199, EC 1.17.1.8). Catalysed by 4-hydroxy-tetrahydrodipicolinate reductase: CJU94_08040.
  3-Chloro-cis,cis-muconate <=> Protoanemonin. 3-Chloro-cis,cis-muconate <=> Protoanemonin + Hydrochloric acid + CO2 (R05390, EC 5.5.1.1). Catalysed by muconate cycloisomerase: CJU94_14570, CJU94_35215.
  Protoanemonin <=> cis-Acetylacrylate. Protoanemonin + H2O <=> cis-Acetylacrylate (R05510, EC 3.1.1.45). Catalysed by carboxymethylenebutenolidase: CJU94_04580, CJU94_26675, CJU94_27925, CJU94_29510, CJU94_34125.
  2,3,4,5-Tetrahydrodipicolinate <=> N-Succinyl-2-L-amino-6-oxoheptanedioate. Succinyl-CoA + 2,3,4,5-Tetrahydrodipicolinate + H2O <=> CoA + N-Succinyl-2-L-amino-6-oxoheptanedioate (R04365, EC 2.3.1.117). Catalysed by 2,3,4,5-tetrahydropyridine-2,6-dicarboxylate N-succinyltransferase: dapD (CJU94_12815).
  N-Succinyl-LL-2,6-diaminoheptanedioate <=> N-Succinyl-2-L-amino-6-oxoheptanedioate. N-Succinyl-LL-2,6-diaminoheptanedioate + 2-Oxoglutarate <=> N-Succinyl-2-L-amino-6-oxoheptanedioate + L-Glutamate (R04475, EC 2.6.1.17). Catalysed by acetylornithine/N-succinyldiaminopimelate aminotransferase: CJU94_09275; N-succinyldiaminopimelate aminotransferase: CJU94_12820.
  4-Carboxy-4-hydroxy-2-oxoadipate <=> (1E,3E)-4-Hydroxybuta-1,3-diene-1,2,4-tricarboxylate. 4-Carboxy-4-hydroxy-2-oxoadipate <=> (1E)-4-Oxobut-1-ene-1,2,4-tricarboxylate + H2O (R04478, EC 4.2.1.83). Catalysed by 4-oxalmesaconate hydratase: CJU94_31880.
  cis-4-Carboxymethylenebut-2-en-4-olide <=> 2-Maleylacetate. cis-4-Carboxymethylenebut-2-en-4-olide + H2O <=> 2-Maleylacetate (R03893, EC 3.1.1.45). Catalysed by carboxymethylenebutenolidase: CJU94_04580, CJU94_26675, CJU94_27925, CJU94_29510, CJU94_34125.
  3-Sulfocatechol <=> 2-Hydroxymuconate. 3-Sulfocatechol + Oxygen + H2O <=> 2-Hydroxymuconate + Sulfite (R07795, EC 1.13.11.2). Catalysed by catechol 2,3-dioxygenase: CJU94_37835, CJU94_38100.
  Ethanol <=> Acetaldehyde. Ethanol + 2 Ferricytochrome c <=> 2 Ferrocytochrome c + Acetaldehyde + 2 H+ (R05198, EC 1.1.2.8). Catalysed by alcohol dehydrogenase (cytochrome c): CJU94_14945, CJU94_31280.
  2-Chloroethanol <=> Chloroacetaldehyde. 2-Chloroethanol + 2 Ferricytochrome c <=> Chloroacetaldehyde + 2 Ferrocytochrome c + 2 H+ (R05285, EC 1.1.2.8). Catalysed by alcohol dehydrogenase (cytochrome c): CJU94_14945, CJU94_31280.
  Chloroacetaldehyde <=> Chloroacetic acid. Chloroacetaldehyde + NAD+ + H2O <=> Chloroacetic acid + NADH + H+ (R05286, EC 1.2.1.3). Catalysed by aldehyde dehydrogenase (NAD+): CJU94_00800, CJU94_13770, CJU94_17490, CJU94_22200, CJU94_27445, CJU94_29890, CJU94_31770, CJU94_32020, CJU94_32300.
  Chloroacetic acid <=> Glycolate. Chloroacetic acid + H2O <=> Glycolate + Hydrochloric acid (R05287, EC 3.8.1.2, 3.8.1.3). Catalysed by 2-haloacid dehalogenase: CJU94_07365, CJU94_12705, CJU94_27665, CJU94_31920, CJU94_32025, CJU94_36735; haloacetate dehalogenase: CJU94_04355, CJU94_31465.
  4-Methylmuconolactone <=> 3-Methyl-cis,cis-hexadienedioate (R05300, EC 5.5.1.1). Catalysed by muconate cycloisomerase: CJU94_14570, CJU94_35215.
  trans-3-Chloro-2-propene-1-ol <=> trans-3-Chloroallyl aldehyde. trans-3-Chloro-2-propene-1-ol + NAD+ <=> trans-3-Chloroallyl aldehyde + NADH + H+ (R05233, EC 1.1.1.1). Catalysed by S-(hydroxymethyl)glutathione dehydrogenase / alcohol dehydrogenase: CJU94_08705; alcohol dehydrogenase, propanol-preferring: CJU94_13205, CJU94_13355.
  trans-3-Chloroallyl aldehyde <=> trans-3-Chloroacrylic acid. trans-3-Chloroallyl aldehyde + H2O <=> trans-3-Chloroacrylic acid + 2 H+ (R05237, EC 1.2.1.3). Catalysed by aldehyde dehydrogenase (NAD+): CJU94_00800, CJU94_13770, CJU94_17490, CJU94_22200, CJU94_27445, CJU94_29890, CJU94_31770, CJU94_32020, CJU94_32300.
